Streptomycin biosynthesis in Lacticaseibacillus casei 12A
Subsystem of Lactobacillus casei 12A (Tjmoutinho/Lactobacillus), a genome-scale metabolic model of Lacticaseibacillus casei 12A. It holds 5 reactions and 5 genes.
The model file names no subsystems; reactions are grouped by the subsystem or pathway that their identifiers have in BiGG, VMH, KEGG or MetaCyc, so a group may be only a fragment of its pathway.

- dTDPglucose → H2O + dTDP-4-oxo-6-deoxy-D-glucose in the cytosol. dTDPglucose 4,6-hydro-lyase (EC 4.2.1.46), encoded by 1051650_._8_._peg_._1136.
- H2O + Inositol 3-phosphate → Phosphate + L-Inositol in the cytosol. 1D-myo-Inositol 3-phosphate phosphohydrolase (EC 3.1.3.25), encoded by 1051650_._8_._peg_._2024.
- NAD + L-Inositol ⇌ NADH + H+ + 2-Inosose in the cytosol. myo-Inositol:NAD+ 2-oxidoreductase (EC 1.1.1.18), encoded by 1051650_._8_._peg_._668.
- ATP + Streptomycin ⇌ ADP + Streptomycin 6-phosphate in the cytosol. ATP:streptomycin 6-phosphotransferase (EC 2.7.1.72), encoded by 1051650_._8_._peg_._1110.
- ATP + D-Glucose ⇌ ADP + H+ + D-glucose-6-phosphate in the cytosol. ATP:D-glucose 6-phosphotransferase (EC 2.7.1.1, 2.7.1.2), encoded by 1051650_._8_._peg_._142.